2016_01_18_meoh_models (marichards/methanococcus): Polyprenyl Diphosphate Biosynthesis
Organism: an organism or community that the file does not name
4 reactions and 1 gene.

1. GGTT, EC 2.5.1.81
   Isopentenyldiphosphate + Geranylgeranyl diphosphate => PPi + pendp  (cytosol)
   Genes: mmp0045

2. PPTT, EC 2.5.1.33
   Isopentenyldiphosphate + pendp => PPi + all-trans-Hexaprenyl diphosphate  (cytosol)
   Genes: mmp0045

3. trans-hexaprenyltranstransferase, EC 2.5.1.30
   Isopentenyldiphosphate + all-trans-Hexaprenyl diphosphate <=> PPi + all-trans-Heptaprenyl diphosphate  (cytosol)
   Genes: mmp0045

4. rxn12008, EC 2.5.1.-
   Isopentenyldiphosphate + all-trans-Heptaprenyl diphosphate => PPi + Farnesylfarnesylgeraniol  (cytosol)
   Genes: mmp0045